One subsystem of MegaModel for ASV00044;seqs=695095;samples=947 from 1 members (ModelSEED/MicrobiomeNotebooks), a genome-scale metabolic model of Ruminococcus sp. 5_1_39BFAA: 148 reactions and 17 genes (part 1 of 2).
The model file names no subsystems; reactions are grouped by the subsystem or pathway that their identifiers have in BiGG, VMH, KEGG or MetaCyc, so a group may be only a fragment of its pathway.

- 14-methyl-hexa-decanoyl-ACP + CoA <-> acyl carrier protein + fa12coa,Anteiso-C17:0 CoA Anteisoheptadecanoyl-CoA in the cytosol. 14-methyl-hexa-decanoyl-ACP[acyl-carrier-protein] transferase (EC 2.3.1.180), encoded by 457412.4.peg.691.
- 2-methylbutanoyl-CoA(4-) + acyl carrier protein <-> 2-methylbutanoyl-ACP,2-methylbutyryl-ACP + CoA in the cytosol. 2-methylbutanoyl-CoA[acyl-carrier-protein] transferase (EC 2.3.1.180), encoded by 457412.4.peg.691.
- 12-methyl-tetra-decanoyl-ACP + CoA <-> acyl carrier protein + fa4coa,Anteiso-C15:0 CoA Anteisopentadecanoyl-CoA in the cytosol. 12-methyl-tetra-decanoyl-ACP[acyl-carrier-protein] transferase (EC 2.3.1.180), encoded by 457412.4.peg.691.
- isobutyryl-CoA(4-) + acyl carrier protein <-> 2-methylpropionyl-ACP,isobutyryl-ACP + CoA in the cytosol. 2-methylpropionyl-CoA[acyl-carrier-protein] transferase (EC 2.3.1.180), encoded by 457412.4.peg.691.
- 14-methyl-pentadecanoyl-ACP + CoA <-> acyl carrier protein + fa6coa,Iso-C16:0 CoA Isohexadecanoyl-CoA in the cytosol. 14-methyl-pentadecanoyl-ACP[acyl-carrier-protein] transferase (EC 2.3.1.180), encoded by 457412.4.peg.691.
- 15-methyl-hexa-decanoyl-ACP + CoA <-> acyl carrier protein + fa11coa, Iso-C17:0 CoA Isoheptadecanoyl-CoA in the cytosol. 15-methyl-hexa-decanoyl-ACP[acyl-carrier-protein] transferase (EC 2.3.1.180), encoded by 457412.4.peg.691.
- 13-methyl-tetra-decanoyl-ACP + CoA <-> acyl carrier protein + fa3coa,Iso-C15:0 CoA Isopentadecanoyl-CoA in the cytosol. 13-methyl-tetra-decanoyl-ACP[acyl-carrier-protein] transferase (EC 2.3.1.180), encoded by 457412.4.peg.691.
- 12-methyl-tridecanoyl-ACP + CoA <-> acyl carrier protein + fa1coa,Iso-C14:0 CoA Isotetradecanoyl-CoA in the cytosol. 12-methyl-tridecanoyl-ACP[acyl-carrier-protein] transferase (EC 2.3.1.180), encoded by 457412.4.peg.691.
- Isovaleryl-CoA + acyl carrier protein <-> 3-methylbutanoyl-ACP,isovaleryl-ACP + CoA in the cytosol. 3-methylbutanoyl-CoA[acyl-carrier-protein] transferase (EC 2.3.1.180), encoded by 457412.4.peg.691.
- CoA + Palmitoyl-ACP (n-C16:0ACP) <-> acyl carrier protein + Palmitoyl-CoA (n-C16:0CoA) in the cytosol. hexadecanoyl-ACP[acyl-carrier-protein] transferase (EC 2.3.1.180), encoded by 457412.4.peg.691.
- CoA + Octadecanoyl-ACP (n-C18:0ACP) <-> acyl carrier protein + Stearoyl-CoA (n-C18:0CoA) in the cytosol. stearyl-ACP[acyl-carrier-protein] transferase (EC 2.3.1.180), encoded by 457412.4.peg.691.
- CoA + Myristoyl-ACP (n-C14:0ACP) <-> acyl carrier protein + Tetradecanoyl-CoA (n-C14:0CoA) in the cytosol. tetradecanoyl-ACP[acyl-carrier-protein] transferase (EC 2.3.1.180), encoded by 457412.4.peg.691.
- 1-tetradecanoyl-sn-glycerol 3-phosphate + Tetradecanoyl-CoA (n-C14:0CoA) -> 1,2-ditetradecanoyl-sn-glycerol 3-phosphate + CoA in the cytosol. myristoyl-1-acylglycerol-3-phosphate O-acyltransferase (EC 2.3.1.51), encoded by 457412.4.peg.3079 or 457412.4.peg.3237.
- CTP + H+ + 1,2-ditetradecanoyl-sn-glycerol 3-phosphate -> CDP-1,2-ditetradecanoylglycerol + Diphosphate in the cytosol. CDP-diacylglycerol synthetase (n-C14:0) (EC 2.7.7.41), encoded by 457412.4.peg.2949.
- CDP-1,2-ditetradecanoylglycerol + Glycerol 3-phosphate -> Phosphatidylglycerophosphate (ditetradecanoyl, n-C14:0) + CMP + H+ in the cytosol. Phosphatidylglycerol synthase (n-C14:0) (EC 2.7.8.5), encoded by 457412.4.peg.1025.
- CDP-1,2-ditetradecanoylglycerol + L-serine -> CMP + H+ + phosphatidylserine (ditetradecanoyl, n-C14:0) in the cytosol. Phosphatidylserine syntase (n-C14:0) (EC 2.7.8.8), encoded by 457412.4.peg.2984.
- phosphatidylserine (ditetradecanoyl, n-C14:0) + H+ -> phosphatidylethanolamine (ditetradecanoyl, n-C14:0) + CO2 in the cytosol. Phosphatidylserine decarboxylase (n-C14:0) (EC 4.1.1.65), encoded by 457412.4.peg.2983.
- 1-octadecanoyl-sn-glycerol 3-phosphate + Stearoyl-CoA (n-C18:0CoA) -> 1,2-dioctadecanoyl-sn-glycerol 3-phosphate + CoA in the cytosol. stearoyl-1-acylglycerol-3-phosphate O-acyltransferase (EC 2.3.1.51), encoded by 457412.4.peg.3079 or 457412.4.peg.3237.
- CTP + H+ + 1,2-dioctadecanoyl-sn-glycerol 3-phosphate -> CDP-1,2-dioctadecanoylglycerol + Diphosphate in the cytosol. CDP-diacylglycerol synthetase (n-C18:0) (EC 2.7.7.41), encoded by 457412.4.peg.2949.
- CDP-1,2-dioctadecanoylglycerol + Glycerol 3-phosphate -> Phosphatidylglycerophosphate (dioctadecanoyl, n-C18:0) + CMP + H+ in the cytosol. Phosphatidylglycerol synthase (n-C18:0) (EC 2.7.8.5), encoded by 457412.4.peg.1025.
- CDP-1,2-dioctadecanoylglycerol + L-serine -> CMP + H+ + phosphatidylserine (dioctadecanoyl, n-C18:0) in the cytosol. Phosphatidylserine syntase (n-C18:0) (EC 2.7.8.8), encoded by 457412.4.peg.2984.
- phosphatidylserine (dioctadecanoyl, n-C18:0) + H+ -> phosphatidylethanolamine (dioctadecanoyl, n-C18:0) + CO2 in the cytosol. Phosphatidylserine decarboxylase (n-C18:0) (EC 4.1.1.65), encoded by 457412.4.peg.2983.
- 1-hexadecanoyl-sn-glycerol 3-phosphate + Palmitoyl-CoA (n-C16:0CoA) -> 1,2-dihexadecanoyl-sn-glycerol 3-phosphate + CoA in the cytosol. palmitoyl-1-acylglycerol-3-phosphate O-acyltransferase (EC 2.3.1.51), encoded by 457412.4.peg.3079 or 457412.4.peg.3237.
- CTP + H+ + 1,2-dihexadecanoyl-sn-glycerol 3-phosphate -> CDP-1,2-dihexadecanoylglycerol + Diphosphate in the cytosol. CDP-diacylglycerol synthetase (n-C16:0) (EC 2.7.7.41), encoded by 457412.4.peg.2949.
- CDP-1,2-dihexadecanoylglycerol + Glycerol 3-phosphate -> Phosphatidylglycerophosphate (dihexadecanoyl, n-C16:0) + CMP + H+ in the cytosol. Phosphatidylglycerol synthase (n-C16:0) (EC 2.7.8.5), encoded by 457412.4.peg.1025.
- CDP-1,2-dihexadecanoylglycerol + L-serine -> CMP + H+ + phosphatidylserine (dihexadecanoyl, n-C16:0) in the cytosol. Phosphatidylserine syntase (n-C16:0) (EC 2.7.8.8), encoded by 457412.4.peg.2984.
- phosphatidylserine (dihexadecanoyl, n-C16:0) + H+ -> phosphatidylethanolamine (dihexadecanoyl, n-C16:0) + CO2 in the cytosol. Phosphatidylserine decarboxylase (n-C16:0) (EC 4.1.1.65), encoded by 457412.4.peg.2983.
- 1-isotetradecanoyl-sn-glycerol 3-phosphate (12-methyl-tridecanoyl, iso-C14) + fa1coa,Iso-C14:0 CoA Isotetradecanoyl-CoA -> 1,2-diisotetradecanoyl-sn-glycerol 3-phosphate (12-methyl-tridecanoyl, iso-C14) + CoA + H+ in the cytosol. isotetradecanoyl-1-acylglycerol-3-phosphate O-acyltransferase (EC 2.3.1.51), encoded by 457412.4.peg.3079 or 457412.4.peg.3237.
- CTP + H+ + 1,2-diisotetradecanoyl-sn-glycerol 3-phosphate (12-methyl-tridecanoyl, iso-C14) -> CDP-1,2-diisotetradecanoylglycerol (12-methyl-tridecanoyl, iso-C14) + Diphosphate in the cytosol. isotetradecanoyl-phosphatidate cytidylyltransferase (EC 2.7.7.41), encoded by 457412.4.peg.2949.
- CDP-1,2-diisotetradecanoylglycerol (12-methyl-tridecanoyl, iso-C14) + Glycerol 3-phosphate -> Phosphatidylglycerophosphate (12-methyltridecanoyl, iso-C14) + CMP + H+ in the cytosol. isotetradecanoyl-CDPdiacylglycerolsn-glycerol-3-phosphate 3-phosphatidyltransferase (EC 2.7.8.5), encoded by 457412.4.peg.1025.
- CDP-1,2-diisotetradecanoylglycerol (12-methyl-tridecanoyl, iso-C14) + L-serine -> CMP + H+ + Phosphatidylserine (12-methyl-tridecanoyl, iso-C14) in the cytosol. isotetradecanoyl-CDPdiacylglycerol-serine O-phosphatidyltransferase (EC 2.7.8.8), encoded by 457412.4.peg.2984.
- Phosphatidylserine (12-methyl-tridecanoyl, iso-C14) + H+ -> Phosphatidylethanolamine (12-methyl-tridecanoyl, iso-C14) + CO2 in the cytosol. isotetradecanoyl-phosphatidylserine decarboxylase (EC 4.1.1.65), encoded by 457412.4.peg.2983.
- Glycerol 3-phosphate + H+ + fa1coa,Iso-C14:0 CoA Isotetradecanoyl-CoA -> 1-isotetradecanoyl-sn-glycerol 3-phosphate (12-methyl-tridecanoyl, iso-C14) + CoA in the cytosol. isotetradecanoyl-glycerol-3-phosphate O-acyltransferase (EC 2.3.1.15), encoded by 457412.4.peg.1143 and 457412.4.peg.504.
- 1-isopentadecanoyl-sn-glycerol 3-phosphate (13-methyl-tetradecanoyl, iso-C15) + fa3coa,Iso-C15:0 CoA Isopentadecanoyl-CoA -> 1,2-diisopentadecanoyl-sn-glycerol 3-phosphate (13-methyl-tetradecanoyl, iso-C15) + CoA + H+ in the cytosol. isopentadecanoyl-1-acylglycerol-3-phosphate O-acyltransferase (EC 2.3.1.51), encoded by 457412.4.peg.3079 or 457412.4.peg.3237.
- CTP + H+ + 1,2-diisopentadecanoyl-sn-glycerol 3-phosphate (13-methyl-tetradecanoyl, iso-C15) -> CDP-1,2-diisopentadecanoylglycerol (13-methyl-tetradecanoyl, iso-C15) + Diphosphate in the cytosol. isopentadecanoyl-phosphatidate cytidylyltransferase (EC 2.7.7.41), encoded by 457412.4.peg.2949.
- CDP-1,2-diisopentadecanoylglycerol (13-methyl-tetradecanoyl, iso-C15) + Glycerol 3-phosphate -> Phosphatidylglycerophosphate (13-methyltetradecanoyl, iso-C15) + CMP + H+ in the cytosol. isopentadecanoyl-CDPdiacylglycerolsn-glycerol-3-phosphate 3-phosphatidyltransferase (EC 2.7.8.5), encoded by 457412.4.peg.1025.
- CDP-1,2-diisopentadecanoylglycerol (13-methyl-tetradecanoyl, iso-C15) + L-serine -> CMP + H+ + Phosphatidylserine (13-methyl-tetradecanoyl, iso-C15) in the cytosol. isopentadecanoyl-CDPdiacylglycerol-serine O-phosphatidyltransferase (EC 2.7.8.8), encoded by 457412.4.peg.2984.
- Phosphatidylserine (13-methyl-tetradecanoyl, iso-C15) + H+ -> Phosphatidylethanolamine (13-methyl-tetradecanoyl, iso-C15) + CO2 in the cytosol. isopentadecanoyl-phosphatidylserine decarboxylase (EC 4.1.1.65), encoded by 457412.4.peg.2983.
- Glycerol 3-phosphate + H+ + fa3coa,Iso-C15:0 CoA Isopentadecanoyl-CoA -> 1-isopentadecanoyl-sn-glycerol 3-phosphate (13-methyl-tetradecanoyl, iso-C15) + CoA in the cytosol. isopentadecanoyl-glycerol-3-phosphate O-acyltransferase (EC 2.3.1.15), encoded by 457412.4.peg.1143 and 457412.4.peg.504.
- 1-isoheptadecanoyl-sn-glycerol 3-phosphate (15-methyl-hexadecanoyl, iso-C17) + fa11coa, Iso-C17:0 CoA Isoheptadecanoyl-CoA -> 1,2-diisoheptadecanoyl-sn-glycerol 3-phosphate (15-methyl-hexadecanoyl, iso-C17) + CoA in the cytosol. isoheptadecanoyl-1-acylglycerol-3-phosphate O-acyltransferase (EC 2.3.1.51), encoded by 457412.4.peg.3079 or 457412.4.peg.3237.
- CTP + H+ + 1,2-diisoheptadecanoyl-sn-glycerol 3-phosphate (15-methyl-hexadecanoyl, iso-C17) -> CDP-1,2-diisoheptadecanoylglycerol (15-methyl-hexadecanoyl, iso-C17) + Diphosphate in the cytosol. isoheptadecanoyl-phosphatidate cytidylyltransferase (EC 2.7.7.41), encoded by 457412.4.peg.2949.
- CDP-1,2-diisoheptadecanoylglycerol (15-methyl-hexadecanoyl, iso-C17) + Glycerol 3-phosphate -> Phosphatidylglycerophosphate (15-methyl-hexadecanoyl, iso-C17) + CMP + H+ in the cytosol. isoheptadecanoyl-CDPdiacylglycerolsn-glycerol-3-phosphate 3-phosphatidyltransferase (EC 2.7.8.5), encoded by 457412.4.peg.1025.
- CDP-1,2-diisoheptadecanoylglycerol (15-methyl-hexadecanoyl, iso-C17) + L-serine -> CMP + H+ + Phosphatidylserine (15-methyl-hexadecanoyl, iso-C17) in the cytosol. isoheptadecanoyl-CDPdiacylglycerol-serine O-phosphatidyltransferase (EC 2.7.8.8), encoded by 457412.4.peg.2984.
- Phosphatidylserine (15-methyl-hexadecanoyl, iso-C17) + H+ -> Phosphatidylethanolamine (15-methyl-hexadecanoyl, iso-C17) + CO2 in the cytosol. isoheptadecanoyl-phosphatidylserine decarboxylase (EC 4.1.1.65), encoded by 457412.4.peg.2983.
- Glycerol 3-phosphate + fa11coa, Iso-C17:0 CoA Isoheptadecanoyl-CoA -> 1-isoheptadecanoyl-sn-glycerol 3-phosphate (15-methyl-hexadecanoyl, iso-C17) + CoA in the cytosol. isoheptadecanoyl-glycerol-3-phosphate O-acyltransferase (EC 2.3.1.15), encoded by 457412.4.peg.1143 and 457412.4.peg.504.
- 1-isohexadecanoyl-sn-glycerol 3-phosphate (14-methyl-pentadecanoyl, iso-C16) + fa6coa,Iso-C16:0 CoA Isohexadecanoyl-CoA -> 1,2-diisohexadecanoyl-sn-glycerol 3-phosphate (14-methyl-pentadecanoyl, iso-C16) + CoA + H+ in the cytosol. isohexadecanoyl-1-acylglycerol-3-phosphate O-acyltransferase (EC 2.3.1.51), encoded by 457412.4.peg.3079 or 457412.4.peg.3237.
- CTP + H+ + 1,2-diisohexadecanoyl-sn-glycerol 3-phosphate (14-methyl-pentadecanoyl, iso-C16) -> CDP-1,2-diisohexadecanoylglycerol (14-methyl-pentadecanoyl, iso-C16) + Diphosphate in the cytosol. isohexadecanoyl-phosphatidate cytidylyltransferase (EC 2.7.7.41), encoded by 457412.4.peg.2949.
- CDP-1,2-diisohexadecanoylglycerol (14-methyl-pentadecanoyl, iso-C16) + Glycerol 3-phosphate -> Phosphatidylglycerophosphate (14-methylpentadecanoyl, iso-C16) + CMP + H+ in the cytosol. isohexadecanoyl-CDPdiacylglycerolsn-glycerol-3-phosphate 3-phosphatidyltransferase (EC 2.7.8.5), encoded by 457412.4.peg.1025.
- CDP-1,2-diisohexadecanoylglycerol (14-methyl-pentadecanoyl, iso-C16) + L-serine -> CMP + H+ + Phosphatidylserine (14-methyl-pentadecanoyl, iso-C16) in the cytosol. isohexadecanoyl-CDPdiacylglycerol-serine O-phosphatidyltransferase (EC 2.7.8.8), encoded by 457412.4.peg.2984.
- Phosphatidylserine (14-methyl-pentadecanoyl, iso-C16) + H+ -> Phosphatidylethanolamine (14-methyl-pentadecanoyl, iso-C16) + CO2 in the cytosol. isohexadecanoyl-phosphatidylserine decarboxylase (EC 4.1.1.65), encoded by 457412.4.peg.2983.
- Glycerol 3-phosphate + H+ + fa6coa,Iso-C16:0 CoA Isohexadecanoyl-CoA -> 1-isohexadecanoyl-sn-glycerol 3-phosphate (14-methyl-pentadecanoyl, iso-C16) + CoA in the cytosol. isohexadecanoyl-glycerol-3-phosphate O-acyltransferase (EC 2.3.1.15), encoded by 457412.4.peg.1143 and 457412.4.peg.504.
- 1-anteisopentadecanoyl-sn-glycerol 3-phosphate (12-methyl-tetradecanoyl, anteiso-C15) + fa4coa,Anteiso-C15:0 CoA Anteisopentadecanoyl-CoA -> 1,2-dianteisopentadecanoyl-sn-glycerol 3-phosphate (12-methyl-tetradecanoyl, anteiso-C15) + CoA + H+ in the cytosol. anteisopentadecanoyl-1-acylglycerol-3-phosphate O-acyltransferase (EC 2.3.1.51), encoded by 457412.4.peg.3079 or 457412.4.peg.3237.
- CTP + H+ + 1,2-dianteisopentadecanoyl-sn-glycerol 3-phosphate (12-methyl-tetradecanoyl, anteiso-C15) -> CDP-1,2-dianteisopentadecanoylglycerol (12-methyl-tetradecanoyl, anteiso-C15) + Diphosphate in the cytosol. anteisopentadecanoyl-phosphatidate cytidylyltransferase (EC 2.7.7.41), encoded by 457412.4.peg.2949.
- CDP-1,2-dianteisopentadecanoylglycerol (12-methyl-tetradecanoyl, anteiso-C15) + Glycerol 3-phosphate -> Phosphatidylglycerophosphate (12-methyl-tetradecanoyl, anteiso-C15) + CMP + H+ in the cytosol. anteisopentadecanoyl-CDPdiacylglycerolsn-glycerol-3-phosphate 3-phosphatidyltransferase (EC 2.7.8.5), encoded by 457412.4.peg.1025.
- CDP-1,2-dianteisopentadecanoylglycerol (12-methyl-tetradecanoyl, anteiso-C15) + L-serine -> CMP + H+ + Phosphatidylserine (12-methyl-tetradecanoyl, anteiso-C15) in the cytosol. anteisopentadecanoyl-CDPdiacylglycerol-serine O-phosphatidyltransferase (EC 2.7.8.8), encoded by 457412.4.peg.2984.
- Phosphatidylserine (12-methyl-tetradecanoyl, anteiso-C15) + H+ -> Phosphatidylethanolamine (12-methyl-tetradecanoyl, anteiso-C15) + CO2 in the cytosol. anteisopentadecanoyl-phosphatidylserine decarboxylase (EC 4.1.1.65), encoded by 457412.4.peg.2983.
- fa4coa,Anteiso-C15:0 CoA Anteisopentadecanoyl-CoA + Glycerol 3-phosphate + H+ -> 1-anteisopentadecanoyl-sn-glycerol 3-phosphate (12-methyl-tetradecanoyl, anteiso-C15) + CoA in the cytosol. anteisopentadecanoyl-glycerol-3-phosphate O-acyltransferase (EC 2.3.1.15), encoded by 457412.4.peg.1143 and 457412.4.peg.504.
- 1-anteisoheptadecanoyl-sn-glycerol 3-phosphate (14-methyl-hexadecanoyl, anteiso-C17) + fa12coa,Anteiso-C17:0 CoA Anteisoheptadecanoyl-CoA -> 1,2-dianteisoheptadecanoyl-sn-glycerol 3-phosphate (14-methyl-hexadecanoyl, anteiso-C17) + CoA in the cytosol. anteisoheptadecanoyl-1-acylglycerol-3-phosphate O-acyltransferase (EC 2.3.1.51), encoded by 457412.4.peg.3079 or 457412.4.peg.3237.
- CTP + H+ + 1,2-dianteisoheptadecanoyl-sn-glycerol 3-phosphate (14-methyl-hexadecanoyl, anteiso-C17) -> CDP-1,2-dianteisoheptadecanoylglycerol (14-methyl-hexadecanoyl, anteiso-C17) + Diphosphate in the cytosol. anteisoheptadecanoyl-phosphatidate cytidylyltransferase (EC 2.7.7.41), encoded by 457412.4.peg.2949.
- CDP-1,2-dianteisoheptadecanoylglycerol (14-methyl-hexadecanoyl, anteiso-C17) + Glycerol 3-phosphate -> Phosphatidylglycerophosphate (14-methyl-hexadecanoyl, anteiso-C17) + CMP + H+ in the cytosol. anteisoheptadecanoyl-CDPdiacylglycerolsn-glycerol-3-phosphate 3-phosphatidyltransferase (EC 2.7.8.5), encoded by 457412.4.peg.1025.
- CDP-1,2-dianteisoheptadecanoylglycerol (14-methyl-hexadecanoyl, anteiso-C17) + L-serine -> CMP + H+ + Phosphatidylserine (14-methyl-hexadecanoyl, anteiso-C17) in the cytosol. anteisoheptadecanoyl-CDPdiacylglycerol-serine O-phosphatidyltransferase (EC 2.7.8.8), encoded by 457412.4.peg.2984.
- Phosphatidylserine (14-methyl-hexadecanoyl, anteiso-C17) + H+ -> Phosphatidylethanolamine (14-methyl-hexadecanoyl, anteiso-C17) + CO2 in the cytosol. anteisoheptadecanoyl-phosphatidylserine decarboxylase (EC 4.1.1.65), encoded by 457412.4.peg.2983.
- fa12coa,Anteiso-C17:0 CoA Anteisoheptadecanoyl-CoA + Glycerol 3-phosphate -> 1-anteisoheptadecanoyl-sn-glycerol 3-phosphate (14-methyl-hexadecanoyl, anteiso-C17) + CoA in the cytosol. anteisoheptadecanoyl-glycerol-3-phosphate O-acyltransferase (EC 2.3.1.15), encoded by 457412.4.peg.1143 and 457412.4.peg.504.
- 2 Phosphatidylglycerol (ditetradecanoyl, n-C14:0) <-> cardiolipin (tetratetradecanoyl, n-C14:0) + Glycerol in the cytosol. myristoyl-cardiolipin synthase (EC 2.7.8.-), encoded by 457412.4.peg.1015 or 457412.4.peg.2162.
- 2 Phosphatidylglycerol (dihexadecanoyl, n-C16:0) <-> cardiolipin (tetrahexadecanoyl, n-C16:0) + Glycerol in the cytosol. palmitoyl-cardiolipin synthase (EC 2.7.8.-), encoded by 457412.4.peg.1015 or 457412.4.peg.2162.
- 2 Phosphatidylglycerol (dioctadecanoyl, n-C18:0) <-> cardiolipin (tetraoctadecanoyl, n-C18:0) + Glycerol in the cytosol. stearoyl-cardiolipin synthase (EC 2.7.8.-), encoded by 457412.4.peg.1015 or 457412.4.peg.2162.
- 2 Phosphatidylglycerol (12-methyl-tetradecanoyl, anteiso-C15) <-> cardiolipin (12-methyl-tetradecanoyl, anteiso-C15) + Glycerol in the cytosol. anteisopentadecanoyl-cardiolipin synthase (EC 2.7.8.-), encoded by 457412.4.peg.1015 or 457412.4.peg.2162.
- 2 Phosphatidylglycerol (14-methyl-hexadecanoyl, anteiso-C17) <-> cardiolipin (14-methyl-hexadecanoyl, anteiso-C17) + Glycerol in the cytosol. anteisoheptadecanoyl-cardiolipin synthase (EC 2.7.8.-), encoded by 457412.4.peg.1015 or 457412.4.peg.2162.
- 2 Phosphatidylglycerol (12-methyltridecanoyl, iso-C14) <-> cardiolipin (12-methyl-tridecanoyl, iso-C14) + Glycerol in the cytosol. isotetradecanoyl-cardiolipin synthase (EC 2.7.8.-), encoded by 457412.4.peg.1015 or 457412.4.peg.2162.
- 2 Phosphatidylglycerol (13-methyltetradecanoyl, iso-C15) <-> cardiolipin (13-methyl-tetradecanoyl, iso-C15) + Glycerol in the cytosol. isopentadecanoyl-cardiolipin synthase (EC 2.7.8.-), encoded by 457412.4.peg.1015 or 457412.4.peg.2162.
- 2 Phosphatidylglycerol (14-methylpentadecanoyl, iso-C16) <-> cardiolipin (14-methyl-pentadecanoyl, iso-C16) + Glycerol in the cytosol. isohexadecanoyl-cardiolipin synthase (EC 2.7.8.-), encoded by 457412.4.peg.1015 or 457412.4.peg.2162.
- 2 Phosphatidylglycerol (15-methyl-hexadecanoyl, iso-C17) <-> cardiolipin (15-methyl-hexadecanoyl, iso-C17) + Glycerol in the cytosol. isoheptadecanoyl-cardiolipin synthase (EC 2.7.8.-), encoded by 457412.4.peg.1015 or 457412.4.peg.2162.
- sn-Glycero-3-phosphocholine + H2O -> Choline + Glycerol 3-phosphate + H+ in the cytosol. Glycerophosphodiester Phosphodiesterase (Glycerophosphocholine) (EC 3.1.4.2, 3.1.4.46), encoded by 457412.4.peg.1925 or 457412.4.peg.3355.
- Glycerol 3-phosphate + Dodecanoyl-ACP (n-C12:0ACP) -> 1-acyl-sn-glycerol 3-phosphate(2-) + acyl carrier protein in the cytosol. glycerol-3-phosphate acyltransferase (C12:0) (EC 2.3.1.15), encoded by 457412.4.peg.1143 and 457412.4.peg.504.

Subsystem: Glycerophospholipid metabolism